One subsystem of OFructModel (HelgeMonsson/MasterThesis), a genome-scale metabolic model of Escherichia coli str. K-12 substr. MG1655: 17 reactions and 19 genes.
The model file names no subsystems; reactions are grouped by the subsystem or pathway that their identifiers have in BiGG, VMH, KEGG or MetaCyc, so a group may be only a fragment of its pathway.

reaction | equation | compartment | EC | gene rule | PMID
4-(2-Aminoethyl)-1,2-benzenediol:oxygen oxidoreductase(deaminating)(flavin-containing) | Dopamine + H2O + O2 => 3,4-Dihydroxyphenylacetaldehyde + Hydrogen peroxide + Ammonium | periplasm | 1.4.3.21, 1.4.3.4, 1.4.9.2 | tynA | -
Allantoinase | Allantoin + H2O => Allantoate + H+ | cytosol | 3.5.2.5 | allB | -
Allantoate amidinohydrolase | Allantoate + H2O + 2 H+ => CO2 + Ammonium + S-ureidoglycine | cytosol | - | allC | -
Ureidoglycine aminohydrolase | H2O + S-ureidoglycine => Ammonium + (-)-Ureidoglycolate | cytosol | - | allE | -
Ureidoglycolate hydrolase | H2O + 2 H+ + (-)-Ureidoglycolate => CO2 + Glyoxylate + 2 Ammonium | cytosol | 3.5.1.116, 3.5.3.19 | allA | -
Carbamate kinase | ATP + CO2 + Ammonium <=> ADP + Carbamoyl phosphate + 2 H+ | cytosol | 2.7.2.2 | ybcF | -
Cyanate aminohydrolase | Cyanate + 3 H+ + Bicarbonate => 2 CO2 + Ammonium | cytosol | 4.2.1.104 | cynS | -
NADH:flavorubredoxin oxidoreductase | H+ + NADH + 2 Nitric oxide => H2O + Nitrous oxide + NAD+ | cytosol | 1.7.1.14 | norW and norV | -
Nitrate reductase (Ubiquinol-8) | Nitrate [periplasm] + Ubiquinol-8 [cytosol] => H2O [periplasm] + Nitrite [periplasm] + Ubiquinone-8 [cytosol] | several | - | napG and napC and napH and napA and napB | -
Nitrite Reductase (Ubiquinole-8, periplasm) | 2 H+ [periplasm] + Nitrite [periplasm] + 3 Ubiquinol-8 [cytosol] => 2 H2O [periplasm] + Ammonium [periplasm] + 3 Ubiquinone-8 [cytosol] | several | - | nrfA and nrfB and nrfC and nrfD | -
Nitrite Reductase (Menaquinole-8, periplasm) | 2 H+ [periplasm] + 3 Menaquinol 8 [cytosol] + Nitrite [periplasm] => 2 H2O [periplasm] + 3 Menaquinone 8 [cytosol] + Ammonium [periplasm] | several | - | nrfA and nrfB and nrfC and nrfD | -
Nitrate reductase (Menaquinol-8) (periplasm) | Menaquinol 8 [cytosol] + Nitrate [periplasm] => H2O [periplasm] + Menaquinone 8 [cytosol] + Nitrite [periplasm] | several | 1.7.99.4 | napA and napB and napC | -
Nitric oxide dioxygenase | NADH + 2 Nitric oxide + 2 O2 => H+ + NAD+ + 2 Nitrate | cytosol | 1.14.12.17 | hmp | -
Nitric oxide dioxygenase | NADPH + 2 Nitric oxide + 2 O2 => H+ + NADP+ + 2 Nitrate | cytosol | 1.14.12.17 | hmp | -
Oxamate transcarbamoylase | Oxalureate + Phosphate => Carbamoyl phosphate + Oxamate | cytosol | 2.1.3.5 | - | -
Phenethylamine oxidase | H2O + O2 + Phenethylamine => Hydrogen peroxide + Ammonium + Phenylacetaldehyde | periplasm | 1.4.3.21, 1.4.3.22, 1.4.3.4 | tynA | -
Tyramine:oxygen oxidoreductase(deaminating)(flavin-containing) (periplasm) | H2O + O2 + Tyramine => 4-Hydroxyphenylacetaldehyde + Hydrogen peroxide + Ammonium | periplasm | 1.4.3.21, 1.4.3.22, 1.4.3.4 | tynA | -

Subsystem: Nitrogen metabolism